Pathway: Nucleocytoplasmic transport - Methanobacterium sp. ACI-7
KEGG pathway meac03013
Organism: Methanobacterium sp. ACI-7 (Prokaryotes > Archaea > Methanobacteriota > Methanobacterium)
Derived from the reference map by orthology, which does not show that the pathway is active here.
Only part of this genome's gene assignments is listed here.
Class: Genetic Information Processing > Translation

Genes
  tuf (ACBM69_01605): elongation factor 1-alpha [K03231]
